One subsystem of Pseudomonas_fluorescens_SBW25_SEED_model (auz107/DS_Lab), a genome-scale metabolic model of Pseudomonas fluorescens: 13 reactions and 10 genes.
The model file names no subsystems; reactions are grouped by the subsystem or pathway that their identifiers have in BiGG, VMH, KEGG or MetaCyc, so a group may be only a fragment of its pathway.

1. rxn04674, EC 2.1.1.-
   S-Adenosyl-L-methionine + Demethylphylloquinone → H+ + S-Adenosyl-homocysteine + Vitamin K1  (cytosol_0)
   Genes: kb|g.392.peg.5836

2. L-Tyrosine:2-oxoglutarate aminotransferase, EC 2.6.1.5
   2-Oxoglutarate + L-Tyrosine ⇌ p-hydroxyphenylpyruvate + L-Glutamate  (cytosol_0)
   Genes: kb|g.392.peg.3490 or (kb|g.392.peg.772 and kb|g.392.peg.628)

3. rxn03397_c0, EC 2.1.1.-
   S-Adenosyl-L-methionine + 2-Octaprenyl-6-methoxy-1,4-benzoquinone → H+ + 2-Octaprenyl-3-methyl-6-methoxy-1,4-benzoquinone + S-Adenosyl-homocysteine  (cytosol_0)
   Genes: kb|g.392.peg.5836

4. 2-Octaprenyl-3-methyl-6-methoxy-1,4-benzoquinone ,NADPH2:oxygen, EC 1.14.13.-
   2-Octaprenyl-3-methyl-6-methoxy-1,4-benzoquinone + O2 + NADPH → NADP + H2O + 2-Octaprenyl-3-methyl-5-hydroxy-6-methoxy-1,4-benzoquinone  (cytosol_0)
   Genes: kb|g.392.peg.5545

5. 3-demethylubiquinone-9 3-o-methyltransferase, EC 2.1.1.64
   2-Octaprenyl-3-methyl-5-hydroxy-6-methoxy-1,4-benzoquinone + S-Adenosyl-L-methionine → Ubiquinone-8 + S-Adenosyl-homocysteine  (cytosol_0)
   Genes: unknown gene

6. chorismate pyruvate-lyase (4-hydroxybenzoate-forming), EC 4.1.3.40
   Chorismate → 4-Hydroxybenzoate + Pyruvate  (cytosol_0)
   Genes: kb|g.392.peg.5939

7. Hydroxybenzoate octaprenyltransferase, EC 2.5.1.-
   4-Hydroxybenzoate + Farnesylfarnesylgeraniol → 3-Octaprenyl-4-hydroxybenzoate + PPi  (cytosol_0)
   Genes: kb|g.392.peg.5109

8. Octaprenyl-hydroxybenzoate decarboxylase, EC 4.1.1.-
   3-Octaprenyl-4-hydroxybenzoate + H+ → CO2 + 2-Octaprenylphenol  (cytosol_0)
   Genes: kb|g.392.peg.5761 or kb|g.392.peg.5280

9. rxn03394, EC 1.14.13.-
   H+ + O2 + 2-Octaprenylphenol + NADPH → NADP + H2O + 2-Octaprenyl-6-hydroxyphenol  (cytosol_0)
   Genes: kb|g.392.peg.5767

10. 2-octaprenyl-6-hydroxyphenol methylase, EC 2.1.1.64
   S-Adenosyl-L-methionine + 2-Octaprenyl-6-hydroxyphenol → 2-Octaprenyl-6-methoxyphenol + H+ + S-Adenosyl-homocysteine  (cytosol_0)
   Genes: unknown gene

11. O-succinylbenzoate-CoA synthase, EC 4.2.1.-
   SHCHC → Succinylbenzoate + H2O  (cytosol_0)
   Genes: unknown gene

12. O-Succinylbenzoate:CoA ligase (AMP-forming), EC 6.2.1.26
   Succinylbenzoate + H+ + ATP + CoA → AMP + Succinylbenzoyl-CoA + PPi  (cytosol_0)
   Genes: unknown gene

13. Chorismate hydroxymutase, EC 5.4.99.6
   Chorismate → Isochorismate  (cytosol_0)
   Genes: unknown gene

Subsystem: Ubiquinone and other terpenoid-quinone biosynthesis